Reactions with no subsystem in Saccharomyces cerevisiae S288C (part 110 of 128)
Subsystem of modelSCE_Humantransferin (edkerk/pcSecYeastSpecies), a genome-scale metabolic model of Saccharomyces cerevisiae S288C. It holds 21260 reactions and 874 genes.

- 1178 H2O + 589 ATP + 589 GTP + 19 Ala-tRNA(Ala) + 7 Arg-tRNA(Arg) + 9 Asn-tRNA(Asn) + 17 Asp-tRNA(Asp) + 4 Cys-tRNA(Cys) + 10 Gln-tRNA(Gln) + 26 Glu-tRNA(Glu) + 14 Gly-tRNA(Gly) + 10 His-tRNA(His) + 20 Ile-tRNA(Ile) + 23 Leu-tRNA(Leu) + 24 Lys-tRNA(Lys) + 8 Met-tRNA(Met) + 12 Phe-tRNA(Phe) + 14 Pro-tRNA(Pro) + 17 Ser-tRNA(Ser) + 20 Thr-tRNA(Thr) + 5 Trp-tRNA(Trp) + 12 Tyr-tRNA(Tyr) + 23 Val-tRNA(Val) -> 1178 H+ + 1178 phosphate + 589 ADP + 589 GDP + 19 tRNA(Ala) + 7 tRNA(Arg) + 9 tRNA(Asn) + 17 tRNA(Asp) + 4 tRNA(Cys) + 10 tRNA(Gln) + 26 tRNA(Glu) + 14 tRNA(Gly) + 10 tRNA(His) + 20 tRNA(Ile) + 23 tRNA(Leu) + 24 tRNA(Lys) + 8 tRNA(Met) + 12 tRNA(Phe) + 14 tRNA(Pro) + 17 tRNA(Ser) + 20 tRNA(Thr) + 5 tRNA(Trp) + 12 tRNA(Tyr) + 23 tRNA(Val) + YPR069C_peptide in the cytoplasm. r_YPR069C_peptide_translation, no gene assigned.
- 2726 H2O + 1363 ATP + 1363 GTP + 68 Ala-tRNA(Ala) + 22 Arg-tRNA(Arg) + 31 Asn-tRNA(Asn) + 34 Asp-tRNA(Asp) + 2 Cys-tRNA(Cys) + 23 Gln-tRNA(Gln) + 35 Glu-tRNA(Glu) + 58 Gly-tRNA(Gly) + 17 His-tRNA(His) + 36 Ile-tRNA(Ile) + 63 Leu-tRNA(Leu) + 43 Lys-tRNA(Lys) + 12 Met-tRNA(Met) + 28 Phe-tRNA(Phe) + 38 Pro-tRNA(Pro) + 57 Ser-tRNA(Ser) + 37 Thr-tRNA(Thr) + 9 Trp-tRNA(Trp) + 26 Tyr-tRNA(Tyr) + 42 Val-tRNA(Val) -> 2726 H+ + 2726 phosphate + 1363 ADP + 1363 GDP + 68 tRNA(Ala) + 22 tRNA(Arg) + 31 tRNA(Asn) + 34 tRNA(Asp) + 2 tRNA(Cys) + 23 tRNA(Gln) + 35 tRNA(Glu) + 58 tRNA(Gly) + 17 tRNA(His) + 36 tRNA(Ile) + 63 tRNA(Leu) + 43 tRNA(Lys) + 12 tRNA(Met) + 28 tRNA(Phe) + 38 tRNA(Pro) + 57 tRNA(Ser) + 37 tRNA(Thr) + 9 tRNA(Trp) + 26 tRNA(Tyr) + 42 tRNA(Val) + YPR074C_peptide in the cytoplasm. r_YPR074C_peptide_translation, no gene assigned.
- 2478 H2O + 1239 ATP + 1239 GTP + 21 Ala-tRNA(Ala) + 36 Arg-tRNA(Arg) + 34 Asn-tRNA(Asn) + 36 Asp-tRNA(Asp) + 8 Cys-tRNA(Cys) + 25 Gln-tRNA(Gln) + 46 Glu-tRNA(Glu) + 37 Gly-tRNA(Gly) + 13 His-tRNA(His) + 44 Ile-tRNA(Ile) + 58 Leu-tRNA(Leu) + 46 Lys-tRNA(Lys) + 19 Met-tRNA(Met) + 39 Phe-tRNA(Phe) + 25 Pro-tRNA(Pro) + 40 Ser-tRNA(Ser) + 38 Thr-tRNA(Thr) + 6 Trp-tRNA(Trp) + 13 Tyr-tRNA(Tyr) + 35 Val-tRNA(Val) -> 2478 H+ + 2478 phosphate + 1239 ADP + 1239 GDP + 21 tRNA(Ala) + 36 tRNA(Arg) + 34 tRNA(Asn) + 36 tRNA(Asp) + 8 tRNA(Cys) + 25 tRNA(Gln) + 46 tRNA(Glu) + 37 tRNA(Gly) + 13 tRNA(His) + 44 tRNA(Ile) + 58 tRNA(Leu) + 46 tRNA(Lys) + 19 tRNA(Met) + 39 tRNA(Phe) + 25 tRNA(Pro) + 40 tRNA(Ser) + 38 tRNA(Thr) + 6 tRNA(Trp) + 13 tRNA(Tyr) + 35 tRNA(Val) + YPR081C_peptide in the cytoplasm. r_YPR081C_peptide_translation, no gene assigned.
- 886 H2O + 443 ATP + 443 GTP + 19 Ala-tRNA(Ala) + 7 Arg-tRNA(Arg) + 11 Asn-tRNA(Asn) + 8 Asp-tRNA(Asp) + 5 Cys-tRNA(Cys) + 7 Gln-tRNA(Gln) + 6 Glu-tRNA(Glu) + 11 Gly-tRNA(Gly) + 6 His-tRNA(His) + 8 Ile-tRNA(Ile) + 25 Leu-tRNA(Leu) + 12 Lys-tRNA(Lys) + 9 Met-tRNA(Met) + 13 Phe-tRNA(Phe) + 5 Pro-tRNA(Pro) + 19 Ser-tRNA(Ser) + 18 Thr-tRNA(Thr) + 4 Trp-tRNA(Trp) + 13 Tyr-tRNA(Tyr) + 15 Val-tRNA(Val) -> 886 H+ + 886 phosphate + 443 ADP + 443 GDP + 19 tRNA(Ala) + 7 tRNA(Arg) + 11 tRNA(Asn) + 8 tRNA(Asp) + 5 tRNA(Cys) + 7 tRNA(Gln) + 6 tRNA(Glu) + 11 tRNA(Gly) + 6 tRNA(His) + 8 tRNA(Ile) + 25 tRNA(Leu) + 12 tRNA(Lys) + 9 tRNA(Met) + 13 tRNA(Phe) + 5 tRNA(Pro) + 19 tRNA(Ser) + 18 tRNA(Thr) + 4 tRNA(Trp) + 13 tRNA(Tyr) + 15 tRNA(Val) + YPR113W_peptide in the cytoplasm. r_YPR113W_peptide_translation, no gene assigned.
- 1650 H2O + 825 ATP + 825 GTP + 24 Ala-tRNA(Ala) + 13 Arg-tRNA(Arg) + 24 Asn-tRNA(Asn) + 27 Asp-tRNA(Asp) + 4 Cys-tRNA(Cys) + 8 Gln-tRNA(Gln) + 26 Glu-tRNA(Glu) + 27 Gly-tRNA(Gly) + 4 His-tRNA(His) + 35 Ile-tRNA(Ile) + 41 Leu-tRNA(Leu) + 26 Lys-tRNA(Lys) + 6 Met-tRNA(Met) + 15 Phe-tRNA(Phe) + 19 Pro-tRNA(Pro) + 33 Ser-tRNA(Ser) + 31 Thr-tRNA(Thr) + 3 Trp-tRNA(Trp) + 12 Tyr-tRNA(Tyr) + 34 Val-tRNA(Val) -> 1650 H+ + 1650 phosphate + 825 ADP + 825 GDP + 24 tRNA(Ala) + 13 tRNA(Arg) + 24 tRNA(Asn) + 27 tRNA(Asp) + 4 tRNA(Cys) + 8 tRNA(Gln) + 26 tRNA(Glu) + 27 tRNA(Gly) + 4 tRNA(His) + 35 tRNA(Ile) + 41 tRNA(Leu) + 26 tRNA(Lys) + 6 tRNA(Met) + 15 tRNA(Phe) + 19 tRNA(Pro) + 33 tRNA(Ser) + 31 tRNA(Thr) + 3 tRNA(Trp) + 12 tRNA(Tyr) + 34 tRNA(Val) + YPR118W_peptide in the cytoplasm. r_YPR118W_peptide_translation, no gene assigned.
- 2294 H2O + 1147 ATP + 1147 GTP + 42 Ala-tRNA(Ala) + 21 Arg-tRNA(Arg) + 24 Asn-tRNA(Asn) + 34 Asp-tRNA(Asp) + 22 Cys-tRNA(Cys) + 16 Gln-tRNA(Gln) + 36 Glu-tRNA(Glu) + 35 Gly-tRNA(Gly) + 11 His-tRNA(His) + 43 Ile-tRNA(Ile) + 53 Leu-tRNA(Leu) + 38 Lys-tRNA(Lys) + 13 Met-tRNA(Met) + 18 Phe-tRNA(Phe) + 27 Pro-tRNA(Pro) + 33 Ser-tRNA(Ser) + 37 Thr-tRNA(Thr) + 4 Trp-tRNA(Trp) + 22 Tyr-tRNA(Tyr) + 44 Val-tRNA(Val) -> 2294 H+ + 2294 phosphate + 1147 ADP + 1147 GDP + 42 tRNA(Ala) + 21 tRNA(Arg) + 24 tRNA(Asn) + 34 tRNA(Asp) + 22 tRNA(Cys) + 16 tRNA(Gln) + 36 tRNA(Glu) + 35 tRNA(Gly) + 11 tRNA(His) + 43 tRNA(Ile) + 53 tRNA(Leu) + 38 tRNA(Lys) + 13 tRNA(Met) + 18 tRNA(Phe) + 27 tRNA(Pro) + 33 tRNA(Ser) + 37 tRNA(Thr) + 4 tRNA(Trp) + 22 tRNA(Tyr) + 44 tRNA(Val) + YPR121W_peptide in the cytoplasm. r_YPR121W_peptide_translation, no gene assigned.
- 1386 H2O + 693 ATP + 693 GTP + 21 Ala-tRNA(Ala) + 14 Arg-tRNA(Arg) + 18 Asn-tRNA(Asn) + 20 Asp-tRNA(Asp) + 5 Cys-tRNA(Cys) + 10 Gln-tRNA(Gln) + 26 Glu-tRNA(Glu) + 25 Gly-tRNA(Gly) + 9 His-tRNA(His) + 24 Ile-tRNA(Ile) + 31 Leu-tRNA(Leu) + 24 Lys-tRNA(Lys) + 6 Met-tRNA(Met) + 18 Phe-tRNA(Phe) + 12 Pro-tRNA(Pro) + 29 Ser-tRNA(Ser) + 16 Thr-tRNA(Thr) + 4 Trp-tRNA(Trp) + 11 Tyr-tRNA(Tyr) + 23 Val-tRNA(Val) -> 1386 H+ + 1386 phosphate + 693 ADP + 693 GDP + 21 tRNA(Ala) + 14 tRNA(Arg) + 18 tRNA(Asn) + 20 tRNA(Asp) + 5 tRNA(Cys) + 10 tRNA(Gln) + 26 tRNA(Glu) + 25 tRNA(Gly) + 9 tRNA(His) + 24 tRNA(Ile) + 31 tRNA(Leu) + 24 tRNA(Lys) + 6 tRNA(Met) + 18 tRNA(Phe) + 12 tRNA(Pro) + 29 tRNA(Ser) + 16 tRNA(Thr) + 4 tRNA(Trp) + 11 tRNA(Tyr) + 23 tRNA(Val) + YPR127W_peptide in the cytoplasm. r_YPR127W_peptide_translation, no gene assigned.
- 1318 H2O + 659 ATP + 659 GTP + 25 Ala-tRNA(Ala) + 11 Arg-tRNA(Arg) + 15 Asn-tRNA(Asn) + 8 Asp-tRNA(Asp) + Cys-tRNA(Cys) + 16 Gln-tRNA(Gln) + 12 Glu-tRNA(Glu) + 20 Gly-tRNA(Gly) + 5 His-tRNA(His) + 20 Ile-tRNA(Ile) + 40 Leu-tRNA(Leu) + 24 Lys-tRNA(Lys) + 9 Met-tRNA(Met) + 20 Phe-tRNA(Phe) + 9 Pro-tRNA(Pro) + 31 Ser-tRNA(Ser) + 25 Thr-tRNA(Thr) + 3 Trp-tRNA(Trp) + 11 Tyr-tRNA(Tyr) + 24 Val-tRNA(Val) -> 1318 H+ + 1318 phosphate + 659 ADP + 659 GDP + 25 tRNA(Ala) + 11 tRNA(Arg) + 15 tRNA(Asn) + 8 tRNA(Asp) + tRNA(Cys) + 16 tRNA(Gln) + 12 tRNA(Glu) + 20 tRNA(Gly) + 5 tRNA(His) + 20 tRNA(Ile) + 40 tRNA(Leu) + 24 tRNA(Lys) + 9 tRNA(Met) + 20 tRNA(Phe) + 9 tRNA(Pro) + 31 tRNA(Ser) + 25 tRNA(Thr) + 3 tRNA(Trp) + 11 tRNA(Tyr) + 24 tRNA(Val) + YPR128C_peptide in the cytoplasm. r_YPR128C_peptide_translation, no gene assigned.
- 1962 H2O + 981 ATP + 981 GTP + 48 Ala-tRNA(Ala) + 13 Arg-tRNA(Arg) + 21 Asn-tRNA(Asn) + 19 Asp-tRNA(Asp) + 11 Cys-tRNA(Cys) + 10 Gln-tRNA(Gln) + 17 Glu-tRNA(Glu) + 48 Gly-tRNA(Gly) + 10 His-tRNA(His) + 33 Ile-tRNA(Ile) + 48 Leu-tRNA(Leu) + 18 Lys-tRNA(Lys) + 15 Met-tRNA(Met) + 26 Phe-tRNA(Phe) + 11 Pro-tRNA(Pro) + 36 Ser-tRNA(Ser) + 31 Thr-tRNA(Thr) + 17 Trp-tRNA(Trp) + 24 Tyr-tRNA(Tyr) + 34 Val-tRNA(Val) -> 1962 H+ + 1962 phosphate + 981 ADP + 981 GDP + 48 tRNA(Ala) + 13 tRNA(Arg) + 21 tRNA(Asn) + 19 tRNA(Asp) + 11 tRNA(Cys) + 10 tRNA(Gln) + 17 tRNA(Glu) + 48 tRNA(Gly) + 10 tRNA(His) + 33 tRNA(Ile) + 48 tRNA(Leu) + 18 tRNA(Lys) + 15 tRNA(Met) + 26 tRNA(Phe) + 11 tRNA(Pro) + 36 tRNA(Ser) + 31 tRNA(Thr) + 17 tRNA(Trp) + 24 tRNA(Tyr) + 34 tRNA(Val) + YPR138C_peptide in the cytoplasm. r_YPR138C_peptide_translation, no gene assigned.
- 1206 H2O + 603 ATP + 603 GTP + 11 Ala-tRNA(Ala) + 11 Arg-tRNA(Arg) + 20 Asn-tRNA(Asn) + 10 Asp-tRNA(Asp) + 5 Cys-tRNA(Cys) + 9 Gln-tRNA(Gln) + 15 Glu-tRNA(Glu) + 19 Gly-tRNA(Gly) + 2 His-tRNA(His) + 25 Ile-tRNA(Ile) + 36 Leu-tRNA(Leu) + 34 Lys-tRNA(Lys) + 9 Met-tRNA(Met) + 13 Phe-tRNA(Phe) + 13 Pro-tRNA(Pro) + 18 Ser-tRNA(Ser) + 21 Thr-tRNA(Thr) + 2 Trp-tRNA(Trp) + 9 Tyr-tRNA(Tyr) + 19 Val-tRNA(Val) -> 1206 H+ + 1206 phosphate + 603 ADP + 603 GDP + 11 tRNA(Ala) + 11 tRNA(Arg) + 20 tRNA(Asn) + 10 tRNA(Asp) + 5 tRNA(Cys) + 9 tRNA(Gln) + 15 tRNA(Glu) + 19 tRNA(Gly) + 2 tRNA(His) + 25 tRNA(Ile) + 36 tRNA(Leu) + 34 tRNA(Lys) + 9 tRNA(Met) + 13 tRNA(Phe) + 13 tRNA(Pro) + 18 tRNA(Ser) + 21 tRNA(Thr) + 2 tRNA(Trp) + 9 tRNA(Tyr) + 19 tRNA(Val) + YPR139C_peptide in the cytoplasm. r_YPR139C_peptide_translation, no gene assigned.
- 1530 H2O + 765 ATP + 765 GTP + 17 Ala-tRNA(Ala) + 28 Arg-tRNA(Arg) + 17 Asn-tRNA(Asn) + 23 Asp-tRNA(Asp) + 2 Cys-tRNA(Cys) + 7 Gln-tRNA(Gln) + 27 Glu-tRNA(Glu) + 19 Gly-tRNA(Gly) + 6 His-tRNA(His) + 18 Ile-tRNA(Ile) + 40 Leu-tRNA(Leu) + 26 Lys-tRNA(Lys) + 10 Met-tRNA(Met) + 23 Phe-tRNA(Phe) + 27 Pro-tRNA(Pro) + 31 Ser-tRNA(Ser) + 18 Thr-tRNA(Thr) + 10 Trp-tRNA(Trp) + 12 Tyr-tRNA(Tyr) + 21 Val-tRNA(Val) -> 1530 H+ + 1530 phosphate + 765 ADP + 765 GDP + 17 tRNA(Ala) + 28 tRNA(Arg) + 17 tRNA(Asn) + 23 tRNA(Asp) + 2 tRNA(Cys) + 7 tRNA(Gln) + 27 tRNA(Glu) + 19 tRNA(Gly) + 6 tRNA(His) + 18 tRNA(Ile) + 40 tRNA(Leu) + 26 tRNA(Lys) + 10 tRNA(Met) + 23 tRNA(Phe) + 27 tRNA(Pro) + 31 tRNA(Ser) + 18 tRNA(Thr) + 10 tRNA(Trp) + 12 tRNA(Tyr) + 21 tRNA(Val) + YPR140W_peptide in the cytoplasm. r_YPR140W_peptide_translation, no gene assigned.
- 2294 H2O + 1147 ATP + 1147 GTP + 54 Ala-tRNA(Ala) + 30 Arg-tRNA(Arg) + 10 Asn-tRNA(Asn) + 45 Asp-tRNA(Asp) + 9 Cys-tRNA(Cys) + 14 Gln-tRNA(Gln) + 38 Glu-tRNA(Glu) + 35 Gly-tRNA(Gly) + 19 His-tRNA(His) + 40 Ile-tRNA(Ile) + 45 Leu-tRNA(Leu) + 38 Lys-tRNA(Lys) + 15 Met-tRNA(Met) + 23 Phe-tRNA(Phe) + 30 Pro-tRNA(Pro) + 36 Ser-tRNA(Ser) + 34 Thr-tRNA(Thr) + 11 Trp-tRNA(Trp) + 23 Tyr-tRNA(Tyr) + 24 Val-tRNA(Val) -> 2294 H+ + 2294 phosphate + 1147 ADP + 1147 GDP + 54 tRNA(Ala) + 30 tRNA(Arg) + 10 tRNA(Asn) + 45 tRNA(Asp) + 9 tRNA(Cys) + 14 tRNA(Gln) + 38 tRNA(Glu) + 35 tRNA(Gly) + 19 tRNA(His) + 40 tRNA(Ile) + 45 tRNA(Leu) + 38 tRNA(Lys) + 15 tRNA(Met) + 23 tRNA(Phe) + 30 tRNA(Pro) + 36 tRNA(Ser) + 34 tRNA(Thr) + 11 tRNA(Trp) + 23 tRNA(Tyr) + 24 tRNA(Val) + YPR145W_peptide in the cytoplasm. r_YPR145W_peptide_translation, no gene assigned.
- 2494 H2O + 1247 ATP + 1247 GTP + 57 Ala-tRNA(Ala) + 21 Arg-tRNA(Arg) + 23 Asn-tRNA(Asn) + 20 Asp-tRNA(Asp) + 11 Cys-tRNA(Cys) + 15 Gln-tRNA(Gln) + 29 Glu-tRNA(Glu) + 48 Gly-tRNA(Gly) + 7 His-tRNA(His) + 44 Ile-tRNA(Ile) + 60 Leu-tRNA(Leu) + 27 Lys-tRNA(Lys) + 19 Met-tRNA(Met) + 33 Phe-tRNA(Phe) + 36 Pro-tRNA(Pro) + 60 Ser-tRNA(Ser) + 30 Thr-tRNA(Thr) + 13 Trp-tRNA(Trp) + 27 Tyr-tRNA(Tyr) + 43 Val-tRNA(Val) -> 2494 H+ + 2494 phosphate + 1247 ADP + 1247 GDP + 57 tRNA(Ala) + 21 tRNA(Arg) + 23 tRNA(Asn) + 20 tRNA(Asp) + 11 tRNA(Cys) + 15 tRNA(Gln) + 29 tRNA(Glu) + 48 tRNA(Gly) + 7 tRNA(His) + 44 tRNA(Ile) + 60 tRNA(Leu) + 27 tRNA(Lys) + 19 tRNA(Met) + 33 tRNA(Phe) + 36 tRNA(Pro) + 60 tRNA(Ser) + 30 tRNA(Thr) + 13 tRNA(Trp) + 27 tRNA(Tyr) + 43 tRNA(Val) + YPR156C_peptide in the cytoplasm. r_YPR156C_peptide_translation, no gene assigned.
- 2886 H2O + 1443 ATP + 1443 GTP + 42 Ala-tRNA(Ala) + 26 Arg-tRNA(Arg) + 46 Asn-tRNA(Asn) + 59 Asp-tRNA(Asp) + 6 Cys-tRNA(Cys) + 27 Gln-tRNA(Gln) + 33 Glu-tRNA(Glu) + 55 Gly-tRNA(Gly) + 15 His-tRNA(His) + 34 Ile-tRNA(Ile) + 55 Leu-tRNA(Leu) + 20 Lys-tRNA(Lys) + 14 Met-tRNA(Met) + 33 Phe-tRNA(Phe) + 46 Pro-tRNA(Pro) + 78 Ser-tRNA(Ser) + 50 Thr-tRNA(Thr) + 14 Trp-tRNA(Trp) + 41 Tyr-tRNA(Tyr) + 27 Val-tRNA(Val) -> 2886 H+ + 2886 phosphate + 1443 ADP + 1443 GDP + 42 tRNA(Ala) + 26 tRNA(Arg) + 46 tRNA(Asn) + 59 tRNA(Asp) + 6 tRNA(Cys) + 27 tRNA(Gln) + 33 tRNA(Glu) + 55 tRNA(Gly) + 15 tRNA(His) + 34 tRNA(Ile) + 55 tRNA(Leu) + 20 tRNA(Lys) + 14 tRNA(Met) + 33 tRNA(Phe) + 46 tRNA(Pro) + 78 tRNA(Ser) + 50 tRNA(Thr) + 14 tRNA(Trp) + 41 tRNA(Tyr) + 27 tRNA(Val) + YPR159W_peptide in the cytoplasm. r_YPR159W_peptide_translation, no gene assigned.
- 3614 H2O + 1807 ATP + 1807 GTP + 56 Ala-tRNA(Ala) + 40 Arg-tRNA(Arg) + 53 Asn-tRNA(Asn) + 61 Asp-tRNA(Asp) + 5 Cys-tRNA(Cys) + 35 Gln-tRNA(Gln) + 66 Glu-tRNA(Glu) + 48 Gly-tRNA(Gly) + 19 His-tRNA(His) + 61 Ile-tRNA(Ile) + 83 Leu-tRNA(Leu) + 63 Lys-tRNA(Lys) + 19 Met-tRNA(Met) + 43 Phe-tRNA(Phe) + 41 Pro-tRNA(Pro) + 53 Ser-tRNA(Ser) + 45 Thr-tRNA(Thr) + 17 Trp-tRNA(Trp) + 36 Tyr-tRNA(Tyr) + 59 Val-tRNA(Val) -> 3614 H+ + 3614 phosphate + 1807 ADP + 1807 GDP + 56 tRNA(Ala) + 40 tRNA(Arg) + 53 tRNA(Asn) + 61 tRNA(Asp) + 5 tRNA(Cys) + 35 tRNA(Gln) + 66 tRNA(Glu) + 48 tRNA(Gly) + 19 tRNA(His) + 61 tRNA(Ile) + 83 tRNA(Leu) + 63 tRNA(Lys) + 19 tRNA(Met) + 43 tRNA(Phe) + 41 tRNA(Pro) + 53 tRNA(Ser) + 45 tRNA(Thr) + 17 tRNA(Trp) + 36 tRNA(Tyr) + 59 tRNA(Val) + YPR160W_peptide in the cytoplasm. r_YPR160W_peptide_translation, no gene assigned.
- 1050 H2O + 525 ATP + 525 GTP + 15 Ala-tRNA(Ala) + 8 Arg-tRNA(Arg) + 11 Asn-tRNA(Asn) + 17 Asp-tRNA(Asp) + 2 Cys-tRNA(Cys) + 15 Gln-tRNA(Gln) + 22 Glu-tRNA(Glu) + 13 Gly-tRNA(Gly) + 10 His-tRNA(His) + 20 Ile-tRNA(Ile) + 25 Leu-tRNA(Leu) + 22 Lys-tRNA(Lys) + 4 Met-tRNA(Met) + 11 Phe-tRNA(Phe) + 10 Pro-tRNA(Pro) + 13 Ser-tRNA(Ser) + 16 Thr-tRNA(Thr) + 5 Trp-tRNA(Trp) + 14 Tyr-tRNA(Tyr) + 9 Val-tRNA(Val) -> 1050 H+ + 1050 phosphate + 525 ADP + 525 GDP + 15 tRNA(Ala) + 8 tRNA(Arg) + 11 tRNA(Asn) + 17 tRNA(Asp) + 2 tRNA(Cys) + 15 tRNA(Gln) + 22 tRNA(Glu) + 13 tRNA(Gly) + 10 tRNA(His) + 20 tRNA(Ile) + 25 tRNA(Leu) + 22 tRNA(Lys) + 4 tRNA(Met) + 11 tRNA(Phe) + 10 tRNA(Pro) + 13 tRNA(Ser) + 16 tRNA(Thr) + 5 tRNA(Trp) + 14 tRNA(Tyr) + 9 tRNA(Val) + YPR167C_peptide in the cytoplasm. r_YPR167C_peptide_translation, no gene assigned.
- 1074 H2O + 537 ATP + 537 GTP + 17 Ala-tRNA(Ala) + 13 Arg-tRNA(Arg) + 9 Asn-tRNA(Asn) + 12 Asp-tRNA(Asp) + 3 Cys-tRNA(Cys) + 10 Gln-tRNA(Gln) + 16 Glu-tRNA(Glu) + 17 Gly-tRNA(Gly) + 6 His-tRNA(His) + 17 Ile-tRNA(Ile) + 29 Leu-tRNA(Leu) + 16 Lys-tRNA(Lys) + 9 Met-tRNA(Met) + 17 Phe-tRNA(Phe) + 15 Pro-tRNA(Pro) + 16 Ser-tRNA(Ser) + 12 Thr-tRNA(Thr) + 2 Trp-tRNA(Trp) + 13 Tyr-tRNA(Tyr) + 19 Val-tRNA(Val) -> 1074 H+ + 1074 phosphate + 537 ADP + 537 GDP + 17 tRNA(Ala) + 13 tRNA(Arg) + 9 tRNA(Asn) + 12 tRNA(Asp) + 3 tRNA(Cys) + 10 tRNA(Gln) + 16 tRNA(Glu) + 17 tRNA(Gly) + 6 tRNA(His) + 17 tRNA(Ile) + 29 tRNA(Leu) + 16 tRNA(Lys) + 9 tRNA(Met) + 17 tRNA(Phe) + 15 tRNA(Pro) + 16 tRNA(Ser) + 12 tRNA(Thr) + 2 tRNA(Trp) + 13 tRNA(Tyr) + 19 tRNA(Val) + YPR183W_peptide in the cytoplasm. r_YPR183W_peptide_translation, no gene assigned.
- 6150 H2O + 3075 ATP + 3075 GTP + 84 Ala-tRNA(Ala) + 75 Arg-tRNA(Arg) + 89 Asn-tRNA(Asn) + 110 Asp-tRNA(Asp) + 20 Cys-tRNA(Cys) + 41 Gln-tRNA(Gln) + 94 Glu-tRNA(Glu) + 93 Gly-tRNA(Gly) + 41 His-tRNA(His) + 96 Ile-tRNA(Ile) + 148 Leu-tRNA(Leu) + 86 Lys-tRNA(Lys) + 27 Met-tRNA(Met) + 70 Phe-tRNA(Phe) + 84 Pro-tRNA(Pro) + 123 Ser-tRNA(Ser) + 67 Thr-tRNA(Thr) + 27 Trp-tRNA(Trp) + 78 Tyr-tRNA(Tyr) + 84 Val-tRNA(Val) -> 6150 H+ + 6150 phosphate + 3075 ADP + 3075 GDP + 84 tRNA(Ala) + 75 tRNA(Arg) + 89 tRNA(Asn) + 110 tRNA(Asp) + 20 tRNA(Cys) + 41 tRNA(Gln) + 94 tRNA(Glu) + 93 tRNA(Gly) + 41 tRNA(His) + 96 tRNA(Ile) + 148 tRNA(Leu) + 86 tRNA(Lys) + 27 tRNA(Met) + 70 tRNA(Phe) + 84 tRNA(Pro) + 123 tRNA(Ser) + 67 tRNA(Thr) + 27 tRNA(Trp) + 78 tRNA(Tyr) + 84 tRNA(Val) + YPR184W_peptide in the cytoplasm. r_YPR184W_peptide_translation, no gene assigned.
- 1478 H2O + 739 ATP + 739 GTP + 35 Ala-tRNA(Ala) + 16 Arg-tRNA(Arg) + 18 Asn-tRNA(Asn) + 25 Asp-tRNA(Asp) + Cys-tRNA(Cys) + 9 Gln-tRNA(Gln) + 21 Glu-tRNA(Glu) + 20 Gly-tRNA(Gly) + 3 His-tRNA(His) + 12 Ile-tRNA(Ile) + 47 Leu-tRNA(Leu) + 31 Lys-tRNA(Lys) + 2 Met-tRNA(Met) + 18 Phe-tRNA(Phe) + 12 Pro-tRNA(Pro) + 32 Ser-tRNA(Ser) + 19 Thr-tRNA(Thr) + 15 Tyr-tRNA(Tyr) + 33 Val-tRNA(Val) -> 1478 H+ + 1478 phosphate + 739 ADP + 739 GDP + 35 tRNA(Ala) + 16 tRNA(Arg) + 18 tRNA(Asn) + 25 tRNA(Asp) + tRNA(Cys) + 9 tRNA(Gln) + 21 tRNA(Glu) + 20 tRNA(Gly) + 3 tRNA(His) + 12 tRNA(Ile) + 47 tRNA(Leu) + 31 tRNA(Lys) + 2 tRNA(Met) + 18 tRNA(Phe) + 12 tRNA(Pro) + 32 tRNA(Ser) + 19 tRNA(Thr) + 15 tRNA(Tyr) + 33 tRNA(Val) + YPR191W_peptide in the cytoplasm. r_YPR191W_peptide_translation, no gene assigned.
- 1226 H2O + 613 ATP + 613 GTP + 40 Ala-tRNA(Ala) + 11 Arg-tRNA(Arg) + 8 Asn-tRNA(Asn) + 11 Asp-tRNA(Asp) + 8 Cys-tRNA(Cys) + 7 Gln-tRNA(Gln) + 11 Glu-tRNA(Glu) + 25 Gly-tRNA(Gly) + 9 His-tRNA(His) + 17 Ile-tRNA(Ile) + 27 Leu-tRNA(Leu) + 9 Lys-tRNA(Lys) + 12 Met-tRNA(Met) + 15 Phe-tRNA(Phe) + 12 Pro-tRNA(Pro) + 24 Ser-tRNA(Ser) + 22 Thr-tRNA(Thr) + 7 Trp-tRNA(Trp) + 8 Tyr-tRNA(Tyr) + 23 Val-tRNA(Val) -> 1226 H+ + 1226 phosphate + 613 ADP + 613 GDP + 40 tRNA(Ala) + 11 tRNA(Arg) + 8 tRNA(Asn) + 11 tRNA(Asp) + 8 tRNA(Cys) + 7 tRNA(Gln) + 11 tRNA(Glu) + 25 tRNA(Gly) + 9 tRNA(His) + 17 tRNA(Ile) + 27 tRNA(Leu) + 9 tRNA(Lys) + 12 tRNA(Met) + 15 tRNA(Phe) + 12 tRNA(Pro) + 24 tRNA(Ser) + 22 tRNA(Thr) + 7 tRNA(Trp) + 8 tRNA(Tyr) + 23 tRNA(Val) + YPR192W_peptide in the cytoplasm. r_YPR192W_peptide_translation, no gene assigned.
- YDL229W_folding + YGR285C_folding + YHR064C_folding -> sec_RAC_complex in the cytoplasm. sec_RAC_complex_formation, no gene assigned.
- YOR007C_folding + YOR164C_folding + YOL111C_folding -> sec_Sgt2_Get4_Get5_complex in the cytoplasm. sec_Sgt2_Get4_Get5_complex_formation, no gene assigned.
- YNR026C_folding [endoplasmic reticulum membrane] + 3 YPL218W_folding [endoplasmic reticulum membrane] + 3 YPR181C_folding [cytoplasm] + 3 YIL109C_folding [cytoplasm] + YIL004C_folding [endoplasmic reticulum membrane] + YGL200C_folding [endoplasmic reticulum membrane] + YAR002C_A_folding [endoplasmic reticulum membrane] + YAL007C_folding [endoplasmic reticulum membrane] + YML012W_folding [endoplasmic reticulum membrane] + YLR078C_folding [endoplasmic reticulum membrane] -> sec_Sec12p_Sar1p_Sec23p_Sec24p_Emp24p_Erp1p_Erp2p_Erv25p_Bos1p_Bet1p_complex [endoplasmic reticulum membrane]. sec_Sec12p_Sar1p_Sec23p_Sec24p_Emp24p_Erp1p_Erp2p_Erv25p_Bos1p_Bet1p_complex_formation, no gene assigned.
- YGR167W_folding + YGL206C_folding + YKR001C_folding -> sec_Vps1p_Chc1p_Clc1p_complex in the cytoplasm. sec_Vps1p_Chc1p_Clc1p_complex_formation, no gene assigned.
- YAL005C_peptide -> YAL005C_folding in the cytoplasm. YAL005C folding into c, no gene assigned.
- YAL005C_folding -> YAL005C_misfolding in the cytoplasm. YAL005C Misfolding, no gene assigned.
- YAL005C_misfolding -> YAL005C_subunit in the cytoplasm. YAL005C Misfolding, no gene assigned.
- 834 H2O + 834 ATP + YAL005C_subunit -> 834 H+ + 834 phosphate + 51 L-glutamate + 9 L-methionine + 60 L-alanine + 23 L-glutamine + 834 ADP + 49 L-aspartate + 50 L-glycine + 26 L-arginine + 32 L-asparagine + 41 L-serine + 3 L-cysteine + 5 L-histidine + 40 L-isoleucine + 28 L-proline + 45 L-threonine + L-tryptophan + 10 L-tyrosine + 48 L-leucine + 53 L-lysine + 28 L-phenylalanine + 41 L-valine in the cytoplasm. r_YAL005C_subunit_degradation, no gene assigned.
- YAL007C_peptide -> YAL007C_translocate_1 in the cytoplasm. YAL007C signal peptide recognition, no gene assigned.
- YAL007C_translocate_1 -> YAL007C_translocate_2 in the cytoplasm. YAL007C signal peptide recognition, no gene assigned.
- 2 H2O + 2 GTP + YAL007C_translocate_2 -> H+ + 2 phosphate + 2 GDP + YAL007C_translocate_3 in the cytoplasm. Biding of YAL007C-SRPC-SRC to the translocator SEC61C SRCPC and SRC dissociation, no gene assigned.
- 2 H2O + 2 GTP + YAL007C_translocate_2 -> H+ + 2 phosphate + 2 GDP + YAL007C_translocate_3 in the cytoplasm. Biding of YAL007C-SRPC-SRC to the translocator SEC61C alternative SRCPC and SRC dissociation, no gene assigned.
- YAR002C_A_peptide -> YAR002C_A_translocate_1 in the cytoplasm. YAR002C_A signal peptide recognition, no gene assigned.
- YAR002C_A_translocate_1 -> YAR002C_A_translocate_2 in the cytoplasm. YAR002C_A signal peptide recognition, no gene assigned.
- 2 H2O + 2 GTP + YAR002C_A_translocate_2 -> H+ + 2 phosphate + 2 GDP + YAR002C_A_translocate_3 in the cytoplasm. Biding of YAR002C_A-SRPC-SRC to the translocator SEC61C SRCPC and SRC dissociation, no gene assigned.
- 2 H2O + 2 GTP + YAR002C_A_translocate_2 -> H+ + 2 phosphate + 2 GDP + YAR002C_A_translocate_3 in the cytoplasm. Biding of YAR002C_A-SRPC-SRC to the translocator SEC61C alternative SRCPC and SRC dissociation, no gene assigned.
- YBL040C_peptide -> YBL040C_translocate_1 in the cytoplasm. YBL040C_Post_translation_PSTA_sec_RAC_complex, no gene assigned.
- H2O + ATP + YBL040C_translocate_1 -> H+ + phosphate + ADP + YBL040C_translocate_2 in the cytoplasm. YBL040C_Post_translation_PSTA_sec_Ssa1_Ydj1_Snl1_complex, no gene assigned.
- YBL040C_translocate_2 -> YBL040C_translocate_3 in the cytoplasm. YBL040C_Post_translation_PSTA_sec_SEC61SEC63C_complex, no gene assigned.
- YBL050W_peptide -> YBL050W_translocate_1 in the cytoplasm. YBL050W_Post_translation_PSTA_sec_RAC_complex, no gene assigned.
- H2O + ATP + YBL050W_translocate_1 -> H+ + phosphate + ADP + YBL050W_translocate_2 in the cytoplasm. YBL050W_Post_translation_PSTA_sec_Ssa1_Ydj1_Snl1_complex, no gene assigned.
- YBL050W_translocate_2 -> YBL050W_translocate_3 in the cytoplasm. YBL050W_Post_translation_PSTA_sec_SEC61SEC63C_complex, no gene assigned.
- YBR015C_peptide -> YBR015C_translocate_1 in the cytoplasm. YBR015C signal peptide recognition, no gene assigned.
- YBR015C_translocate_1 -> YBR015C_translocate_2 in the cytoplasm. YBR015C signal peptide recognition, no gene assigned.
- 2 H2O + 2 GTP + YBR015C_translocate_2 -> H+ + 2 phosphate + 2 GDP + YBR015C_translocate_3 in the cytoplasm. Biding of YBR015C-SRPC-SRC to the translocator SEC61C SRCPC and SRC dissociation, no gene assigned.
- 2 H2O + 2 GTP + YBR015C_translocate_2 -> H+ + 2 phosphate + 2 GDP + YBR015C_translocate_3 in the cytoplasm. Biding of YBR015C-SRPC-SRC to the translocator SEC61C alternative SRCPC and SRC dissociation, no gene assigned.
- 3 Glucose(3)Mannose(9)GlucoseNAc(2)-PP-dolichol + YBR015C -> 3 dolichyl phosphate + YBR015C_G3M9 in the endoplasmic reticulum. YBR015C_ERNG_NG_OSTC_complex ER N-glycosylation, no gene assigned.
- 3 H2O + YBR015C_G3M9 -> 3 D-glucose + YBR015C_G2M9 in the endoplasmic reticulum. YBR015C_ERNG_FLI_NG_Cwh41p_complex ER Glycan trimming I, no gene assigned.
- 3 H2O + YBR015C_G2M9 -> 3 D-glucose + YBR015C_G1M9 in the endoplasmic reticulum. YBR015C_ERNG_FLII_NG_Rot2p_complex ER Glycan trimming II, no gene assigned.
- 3 H2O + YBR015C_G1M9 -> 3 D-glucose + YBR015C_M9 in the endoplasmic reticulum. YBR015C_ERNG_FLIII_NG_Rot2p_complex ER Glycan trimming III, no gene assigned.
- 3 H2O + YBR015C_M9 -> 3 D-mannose + YBR015C_M8 in the endoplasmic reticulum. YBR015C_ERNG_FLIV_NG_Mns1p_complex ER demanosylation I, no gene assigned.
- H2O + GTP + YBR015C_M8 -> H+ + phosphate + GDP + YBR015C_M8_COP_coated in the endoplasmic reticulum. YBR015C_M8_COPII_TransM_ERGL1B_sec_Sec12p_Sar1p_Sec23p_Sec24p_Bet1p_Bos1p_complex Pre budding complex forming for soluble proteins, no gene assigned.
- 15 H2O + 15 ATP + YBR015C_M9 -> 15 H+ + 15 phosphate + 15 ADP + YBR015C_M9_misf in the endoplasmic reticulum. YBR015C M9 ERAD misfold sec Kar2p complex, no gene assigned.
- YBR015C_M9_misf -> YBR015C_M9_misf_G1 in the endoplasmic reticulum. YBR015C M9 ERAD2B, no gene assigned.
- 3 H2O + YBR015C_M9_misf_G1 -> 3 D-mannose + YBR015C_M9_misf_G2 in the endoplasmic reticulum. YBR015C_M9_ER demanosylation_s_ERAD3A_sec_Mns1p_complex, no gene assigned.
- 3 H2O + YBR015C_M9_misf_G2 -> 3 D-mannose + YBR015C_M9_misf_G3 in the endoplasmic reticulum. YBR015C_M9_ERNG_FL_NG_Htm1p_Pdi1P complex ER demanosylation, no gene assigned.
- YBR015C_M9_misf_G3 -> YBR015C_M9_misf_G4 in the endoplasmic reticulum. YBR015C M9 GPImisfoldII, no gene assigned.
- YBR015C_M9_misf_G4 -> YBR015C_M9_misf_G5 in the endoplasmic reticulum. YBR015C_M9_Survaliancecplx formation of misfoled protein_Yos9p_Hrd3p_Hrd1p_Usa1p_Der1p, no gene assigned.
- YBR015C_M9_misf -> YBR015C_M9_misf2 in the endoplasmic reticulum. YBR015C M9 cycle accumulation, no gene assigned.
- 150 H2O + 150 ATP + YBR015C_M9_misf2 -> 150 H+ + 150 phosphate + 150 ADP + YBR015C_M9_misfolding_acc in the endoplasmic reticulum. YBR015C M9 cycle accumulation sec acc kar2p complex, no gene assigned.
- YBR102C_peptide -> YBR102C_folding in the cytoplasm. YBR102C folding into c, no gene assigned.
- YBR102C_folding -> YBR102C_misfolding in the cytoplasm. YBR102C Misfolding, no gene assigned.
- YBR102C_misfolding -> YBR102C_subunit in the cytoplasm. YBR102C Misfolding, no gene assigned.
- 978 H2O + 978 ATP + YBR102C_subunit -> 978 H+ + 978 phosphate + 46 L-glutamate + 21 L-methionine + 34 L-alanine + 37 L-glutamine + 978 ADP + 53 L-aspartate + 22 L-glycine + 43 L-arginine + 66 L-asparagine + 81 L-serine + 6 L-cysteine + 11 L-histidine + 45 L-isoleucine + 31 L-proline + 38 L-threonine + 4 L-tryptophan + 12 L-tyrosine + 83 L-leucine + 58 L-lysine + 27 L-phenylalanine + 36 L-valine in the cytoplasm. r_YBR102C_subunit_degradation, no gene assigned.
- YBR170C_peptide -> YBR170C_translocate_1 in the cytoplasm. YBR170C_Post_translation_PSTA_sec_RAC_complex, no gene assigned.
- H2O + ATP + YBR170C_translocate_1 -> H+ + phosphate + ADP + YBR170C_translocate_2 in the cytoplasm. YBR170C_Post_translation_PSTA_sec_Ssa1_Ydj1_Snl1_complex, no gene assigned.
- YBR170C_translocate_2 -> YBR170C_translocate_3 in the cytoplasm. YBR170C_Post_translation_PSTA_sec_SEC61SEC63C_complex, no gene assigned.
- YBR171W_peptide -> YBR171W_translocate_1 in the cytoplasm. YBR171W signal peptide recognition, no gene assigned.
- YBR171W_translocate_1 -> YBR171W_translocate_2 in the cytoplasm. YBR171W signal peptide recognition, no gene assigned.
- 2 H2O + 2 GTP + YBR171W_translocate_2 -> H+ + 2 phosphate + 2 GDP + YBR171W_translocate_3 in the cytoplasm. Biding of YBR171W-SRPC-SRC to the translocator SEC61C SRCPC and SRC dissociation, no gene assigned.
- 2 H2O + 2 GTP + YBR171W_translocate_2 -> H+ + 2 phosphate + 2 GDP + YBR171W_translocate_3 in the cytoplasm. Biding of YBR171W-SRPC-SRC to the translocator SEC61C alternative SRCPC and SRC dissociation, no gene assigned.
- 2 Glucose(3)Mannose(9)GlucoseNAc(2)-PP-dolichol + YBR171W -> 2 dolichyl phosphate + YBR171W_G3M9 in the endoplasmic reticulum. YBR171W_ERNG_NG_OSTC_complex ER N-glycosylation, no gene assigned.
- 2 H2O + YBR171W_G3M9 -> 2 D-glucose + YBR171W_G2M9 in the endoplasmic reticulum. YBR171W_ERNG_FLI_NG_Cwh41p_complex ER Glycan trimming I, no gene assigned.
- 2 H2O + YBR171W_G2M9 -> 2 D-glucose + YBR171W_G1M9 in the endoplasmic reticulum. YBR171W_ERNG_FLII_NG_Rot2p_complex ER Glycan trimming II, no gene assigned.
- 2 H2O + YBR171W_G1M9 -> 2 D-glucose + YBR171W_M9 in the endoplasmic reticulum. YBR171W_ERNG_FLIII_NG_Rot2p_complex ER Glycan trimming III, no gene assigned.
- 2 H2O + YBR171W_M9 -> 2 D-mannose + YBR171W_M8 in the endoplasmic reticulum. YBR171W_ERNG_FLIV_NG_Mns1p_complex ER demanosylation I, no gene assigned.
- H2O + GTP + YBR171W_M8 -> H+ + phosphate + GDP + YBR171W_M8_COP_coated in the endoplasmic reticulum. YBR171W_M8_COPII_TransM_ERGL1B_sec_Sec12p_Sar1p_Sec23p_Sec24p_Bet1p_Bos1p_complex Pre budding complex forming for soluble proteins, no gene assigned.
- 5 H2O + 5 ATP + YBR171W_M9 -> 5 H+ + 5 phosphate + 5 ADP + YBR171W_M9_misf in the endoplasmic reticulum. YBR171W M9 ERAD misfold sec Kar2p complex, no gene assigned.
- YBR171W_M9_misf -> YBR171W_M9_misf_G1 in the endoplasmic reticulum. YBR171W M9 ERAD2B, no gene assigned.
- 2 H2O + YBR171W_M9_misf_G1 -> 2 D-mannose + YBR171W_M9_misf_G2 in the endoplasmic reticulum. YBR171W_M9_ER demanosylation_s_ERAD3A_sec_Mns1p_complex, no gene assigned.
- 2 H2O + YBR171W_M9_misf_G2 -> 2 D-mannose + YBR171W_M9_misf_G3 in the endoplasmic reticulum. YBR171W_M9_ERNG_FL_NG_Htm1p_Pdi1P complex ER demanosylation, no gene assigned.
- YBR171W_M9_misf_G3 -> YBR171W_M9_misf_G4 in the endoplasmic reticulum. YBR171W M9 GPImisfoldII, no gene assigned.
- YBR171W_M9_misf_G4 -> YBR171W_M9_misf_G5 in the endoplasmic reticulum. YBR171W M9 sec Cue1p Ubc6p Ubc7p Hrd1p Hrd3p Der1p complex, no gene assigned.
- YBR171W_M9_misf_G4 -> YBR171W_M9_misf_G5 in the endoplasmic reticulum. YBR171W M9 ERADM2 sec Cue1p Ubc6p Ubc7p Doa10p complex, no gene assigned.
- YBR171W_M9_misf -> YBR171W_M9_misf2 in the endoplasmic reticulum. YBR171W M9 cycle accumulation, no gene assigned.
- 50 H2O + 50 ATP + YBR171W_M9_misf2 -> 50 H+ + 50 phosphate + 50 ADP + YBR171W_M9_misfolding_acc in the endoplasmic reticulum. YBR171W M9 cycle accumulation sec acc kar2p complex, no gene assigned.
- YBR201W_peptide -> YBR201W_translocate_1 in the cytoplasm. YBR201W signal peptide recognition, no gene assigned.
- YBR201W_translocate_1 -> YBR201W_translocate_2 in the cytoplasm. YBR201W signal peptide recognition, no gene assigned.
- 2 H2O + 2 GTP + YBR201W_translocate_2 -> H+ + 2 phosphate + 2 GDP + YBR201W_translocate_3 in the cytoplasm. Biding of YBR201W-SRPC-SRC to the translocator SEC61C SRCPC and SRC dissociation, no gene assigned.
- 2 H2O + 2 GTP + YBR201W_translocate_2 -> H+ + 2 phosphate + 2 GDP + YBR201W_translocate_3 in the cytoplasm. Biding of YBR201W-SRPC-SRC to the translocator SEC61C alternative SRCPC and SRC dissociation, no gene assigned.
- YBR254C_peptide -> YBR254C_translocate_1 in the cytoplasm. YBR254C_Post_translation_PSTA_sec_RAC_complex, no gene assigned.
- H2O + ATP + YBR254C_translocate_1 -> H+ + phosphate + ADP + YBR254C_translocate_2 in the cytoplasm. YBR254C_Post_translation_PSTA_sec_Ssa1_Ydj1_Snl1_complex, no gene assigned.
- YBR254C_translocate_2 -> YBR254C_translocate_3 in the cytoplasm. YBR254C_Post_translation_PSTA_sec_SEC61SEC63C_complex, no gene assigned.
- YBR283C_peptide -> YBR283C_translocate_1 in the cytoplasm. YBR283C_Post_translation_PSTA_sec_RAC_complex, no gene assigned.
- H2O + ATP + YBR283C_translocate_1 -> H+ + phosphate + ADP + YBR283C_translocate_2 in the cytoplasm. YBR283C_Post_translation_PSTA_sec_Ssa1_Ydj1_Snl1_complex, no gene assigned.
- YBR283C_translocate_2 -> YBR283C_translocate_3 in the cytoplasm. YBR283C_Post_translation_PSTA_sec_SEC61SEC63C_complex, no gene assigned.
- YBR288C_peptide -> YBR288C_folding in the cytoplasm. YBR288C folding into c, no gene assigned.
- YBR288C_folding -> YBR288C_misfolding in the cytoplasm. YBR288C Misfolding, no gene assigned.
- YBR288C_misfolding -> YBR288C_subunit in the cytoplasm. YBR288C Misfolding, no gene assigned.
- 627 H2O + 627 ATP + YBR288C_subunit -> 627 H+ + 627 phosphate + 27 L-glutamate + 8 L-methionine + 15 L-alanine + 25 L-glutamine + 627 ADP + 30 L-aspartate + 27 L-glycine + 17 L-arginine + 33 L-asparagine + 45 L-serine + 7 L-cysteine + 10 L-histidine + 36 L-isoleucine + 15 L-proline + 25 L-threonine + 4 L-tryptophan + 20 L-tyrosine + 50 L-leucine + 35 L-lysine + 22 L-phenylalanine + 33 L-valine in the cytoplasm. r_YBR288C_subunit_degradation, no gene assigned.
- YCL001W_peptide -> YCL001W_translocate_1 in the cytoplasm. YCL001W_Post_translation_PSTA_sec_RAC_complex, no gene assigned.
- H2O + ATP + YCL001W_translocate_1 -> H+ + phosphate + ADP + YCL001W_translocate_2 in the cytoplasm. YCL001W_Post_translation_PSTA_sec_Ssa1_Ydj1_Snl1_complex, no gene assigned.
- YCL001W_translocate_2 -> YCL001W_translocate_3 in the cytoplasm. YCL001W_Post_translation_PSTA_sec_SEC61SEC63C_complex, no gene assigned.
- YCR017C_peptide -> YCR017C_translocate_1 in the cytoplasm. YCR017C signal peptide recognition, no gene assigned.
- YCR017C_translocate_1 -> YCR017C_translocate_2 in the cytoplasm. YCR017C signal peptide recognition, no gene assigned.
- 2 H2O + 2 GTP + YCR017C_translocate_2 -> H+ + 2 phosphate + 2 GDP + YCR017C_translocate_3 in the cytoplasm. Biding of YCR017C-SRPC-SRC to the translocator SEC61C SRCPC and SRC dissociation, no gene assigned.
- 2 H2O + 2 GTP + YCR017C_translocate_2 -> H+ + 2 phosphate + 2 GDP + YCR017C_translocate_3 in the cytoplasm. Biding of YCR017C-SRPC-SRC to the translocator SEC61C alternative SRCPC and SRC dissociation, no gene assigned.
- YCR044C_peptide -> YCR044C_translocate_1 in the cytoplasm. YCR044C signal peptide recognition, no gene assigned.
- YCR044C_translocate_1 -> YCR044C_translocate_2 in the cytoplasm. YCR044C signal peptide recognition, no gene assigned.
- 2 H2O + 2 GTP + YCR044C_translocate_2 -> H+ + 2 phosphate + 2 GDP + YCR044C_translocate_3 in the cytoplasm. Biding of YCR044C-SRPC-SRC to the translocator SEC61C SRCPC and SRC dissociation, no gene assigned.
- 2 H2O + 2 GTP + YCR044C_translocate_2 -> H+ + 2 phosphate + 2 GDP + YCR044C_translocate_3 in the cytoplasm. Biding of YCR044C-SRPC-SRC to the translocator SEC61C alternative SRCPC and SRC dissociation, no gene assigned.
- YCR067C_peptide -> YCR067C_translocate_1 in the cytoplasm. YCR067C signal peptide recognition, no gene assigned.
- YCR067C_translocate_1 -> YCR067C_translocate_2 in the cytoplasm. YCR067C signal peptide recognition, no gene assigned.
- 2 H2O + 2 GTP + YCR067C_translocate_2 -> H+ + 2 phosphate + 2 GDP + YCR067C_translocate_3 in the cytoplasm. Biding of YCR067C-SRPC-SRC to the translocator SEC61C SRCPC and SRC dissociation, no gene assigned.
- 2 H2O + 2 GTP + YCR067C_translocate_2 -> H+ + 2 phosphate + 2 GDP + YCR067C_translocate_3 in the cytoplasm. Biding of YCR067C-SRPC-SRC to the translocator SEC61C alternative SRCPC and SRC dissociation, no gene assigned.
- 3 Glucose(3)Mannose(9)GlucoseNAc(2)-PP-dolichol + YCR067C -> 3 dolichyl phosphate + YCR067C_G3M9 in the endoplasmic reticulum. YCR067C_ERNG_NG_OSTC_complex ER N-glycosylation, no gene assigned.
- 3 H2O + YCR067C_G3M9 -> 3 D-glucose + YCR067C_G2M9 in the endoplasmic reticulum. YCR067C_ERNG_FLI_NG_Cwh41p_complex ER Glycan trimming I, no gene assigned.
- 3 H2O + YCR067C_G2M9 -> 3 D-glucose + YCR067C_G1M9 in the endoplasmic reticulum. YCR067C_ERNG_FLII_NG_Rot2p_complex ER Glycan trimming II, no gene assigned.
- 3 H2O + YCR067C_G1M9 -> 3 D-glucose + YCR067C_M9 in the endoplasmic reticulum. YCR067C_ERNG_FLIII_NG_Rot2p_complex ER Glycan trimming III, no gene assigned.
- 3 H2O + YCR067C_M9 -> 3 D-mannose + YCR067C_M8 in the endoplasmic reticulum. YCR067C_ERNG_FLIV_NG_Mns1p_complex ER demanosylation I, no gene assigned.
- H2O + GTP + YCR067C_M8 -> H+ + phosphate + GDP + YCR067C_M8_COP_coated in the endoplasmic reticulum. YCR067C_M8_COPII_TransM_ERGL1B_sec_Sec12p_Sar1p_Sec23p_Sec24p_Bet1p_Bos1p_complex Pre budding complex forming for soluble proteins, no gene assigned.
- 27 H2O + 27 ATP + YCR067C_M9 -> 27 H+ + 27 phosphate + 27 ADP + YCR067C_M9_misf in the endoplasmic reticulum. YCR067C M9 ERAD misfold sec Kar2p complex, no gene assigned.
- YCR067C_M9_misf -> YCR067C_M9_misf_G1 in the endoplasmic reticulum. YCR067C M9 ERAD2B, no gene assigned.
- 3 H2O + YCR067C_M9_misf_G1 -> 3 D-mannose + YCR067C_M9_misf_G2 in the endoplasmic reticulum. YCR067C_M9_ER demanosylation_s_ERAD3A_sec_Mns1p_complex, no gene assigned.
- 3 H2O + YCR067C_M9_misf_G2 -> 3 D-mannose + YCR067C_M9_misf_G3 in the endoplasmic reticulum. YCR067C_M9_ERNG_FL_NG_Htm1p_Pdi1P complex ER demanosylation, no gene assigned.
- YCR067C_M9_misf_G3 -> YCR067C_M9_misf_G4 in the endoplasmic reticulum. YCR067C M9 GPImisfoldII, no gene assigned.
- YCR067C_M9_misf_G4 -> YCR067C_M9_misf_G5 in the endoplasmic reticulum. YCR067C M9 sec Cue1p Ubc6p Ubc7p Hrd1p Hrd3p Der1p complex, no gene assigned.
- YCR067C_M9_misf_G4 -> YCR067C_M9_misf_G5 in the endoplasmic reticulum. YCR067C M9 ERADM2 sec Cue1p Ubc6p Ubc7p Doa10p complex, no gene assigned.
- YCR067C_M9_misf -> YCR067C_M9_misf2 in the endoplasmic reticulum. YCR067C M9 cycle accumulation, no gene assigned.
- 270 H2O + 270 ATP + YCR067C_M9_misf2 -> 270 H+ + 270 phosphate + 270 ADP + YCR067C_M9_misfolding_acc in the endoplasmic reticulum. YCR067C M9 cycle accumulation sec acc kar2p complex, no gene assigned.
- YDL058W_peptide -> YDL058W_folding in the cytoplasm. YDL058W folding into c, no gene assigned.
- YDL058W_folding -> YDL058W_misfolding in the cytoplasm. YDL058W Misfolding, no gene assigned.
- YDL058W_misfolding -> YDL058W_subunit in the cytoplasm. YDL058W Misfolding, no gene assigned.
- 2327 H2O + 2327 ATP + YDL058W_subunit -> 2327 H+ + 2327 phosphate + 256 L-glutamate + 27 L-methionine + 85 L-alanine + 89 L-glutamine + 2327 ADP + 112 L-aspartate + 36 L-glycine + 60 L-arginine + 114 L-asparagine + 158 L-serine + 9 L-cysteine + 22 L-histidine + 116 L-isoleucine + 28 L-proline + 100 L-threonine + 7 L-tryptophan + 34 L-tyrosine + 216 L-leucine + 204 L-lysine + 50 L-phenylalanine + 68 L-valine in the cytoplasm. r_YDL058W_subunit_degradation, no gene assigned.
- YDL099W_peptide -> YDL099W_folding in the cytoplasm. YDL099W folding into c, no gene assigned.
- YDL099W_folding -> YDL099W_misfolding in the cytoplasm. YDL099W Misfolding, no gene assigned.
- YDL099W_misfolding -> YDL099W_subunit in the cytoplasm. YDL099W Misfolding, no gene assigned.
- 443 H2O + 443 ATP + YDL099W_subunit -> 443 H+ + 443 phosphate + 51 L-glutamate + 8 L-methionine + 20 L-alanine + 22 L-glutamine + 443 ADP + 25 L-aspartate + 15 L-glycine + 9 L-arginine + 33 L-asparagine + 25 L-serine + L-histidine + 14 L-isoleucine + 8 L-proline + 30 L-threonine + 3 L-tryptophan + 19 L-leucine + 37 L-lysine + 6 L-phenylalanine + 16 L-valine in the cytoplasm. r_YDL099W_subunit_degradation, no gene assigned.
- YDL126C_peptide -> YDL126C_translocate_1 in the cytoplasm. YDL126C_Post_translation_PSTA_sec_RAC_complex, no gene assigned.
- H2O + ATP + YDL126C_translocate_1 -> H+ + phosphate + ADP + YDL126C_translocate_2 in the cytoplasm. YDL126C_Post_translation_PSTA_sec_Ssa1_Ydj1_Snl1_complex, no gene assigned.
- YDL126C_translocate_2 -> YDL126C_translocate_3 in the cytoplasm. YDL126C_Post_translation_PSTA_sec_SEC61SEC63C_complex, no gene assigned.
- YDL145C_peptide -> YDL145C_translocate_1 in the cytoplasm. YDL145C_Post_translation_PSTA_sec_RAC_complex, no gene assigned.
- H2O + ATP + YDL145C_translocate_1 -> H+ + phosphate + ADP + YDL145C_translocate_2 in the cytoplasm. YDL145C_Post_translation_PSTA_sec_Ssa1_Ydj1_Snl1_complex, no gene assigned.
- YDL145C_translocate_2 -> YDL145C_translocate_3 in the cytoplasm. YDL145C_Post_translation_PSTA_sec_SEC61SEC63C_complex, no gene assigned.
- YDL192W_peptide -> YDL192W_translocate_1 in the cytoplasm. YDL192W_Post_translation_PSTA_sec_RAC_complex, no gene assigned.